One subsystem of A_muciniphila_BAA835 (cumbof/muODE), a genome-scale metabolic model of an organism or community that the file does not name: 5 reactions and 2 genes.

- Malonyl-CoA + ACP → CoA + Malonyl-acyl-carrierprotein- in the cytosol. Malonyl-CoA:[acyl-carrier-protein] S-malonyltransferase (EC 2.3.1.39), encoded by NC_010655_1_1509.
- ATP + ACP + Myristic acid → PPi + H+ + AMP + Myristoyl-ACP in the cytosol. myristate-[acyl-carrier-protein] ligase (EC 6.2.1.20), encoded by NC_010655_1_1729.
- ATP + ACP + ddca → PPi + H+ + AMP + Dodecanoyl-ACP in the cytosol. laurate-[acyl-carrier-protein] ligase (EC 6.2.1.20), encoded by NC_010655_1_1729.
- ATP + ACP + Decanoate → PPi + H+ + AMP + Decanoyl-ACP in the cytosol. acyl-[acyl-carrier-protein] synthetase  (n-C10:0) (EC 6.2.1.20), encoded by NC_010655_1_1729.
- ATP + ACP + octanoate → PPi + H+ + AMP + Octanoyl-ACP in the cytosol. acyl-[acyl-carrier-protein] synthetase  (n-C8:0) (EC 6.2.1.20), encoded by NC_010655_1_1729.

Genes: NC_010655_1_1509, NC_010655_1_1729

Subsystem: mycobactin biosynthesis